Organism: Saccharomyces cerevisiae S288C
Source: YMDB

## Reactions of these enzymes among the pathway's metabolites
1. PA(10:0/15:1(9Z)) + Hydrogen Ion + Cytidine triphosphate => Pyrophosphate + CDP-DG(10:0/15:1(9Z)); enzyme: Phosphatidate cytidylyltransferase (CDS1), Phosphatidate cytidylyltransferase, mitochondrial (TAM41)
2. CDP-DG(10:0/15:1(9Z)) + Glycerol 3-phosphate => PGP(16:0/16:0) + Hydrogen Ion + Cytidine monophosphate; enzyme: CDP-diacylglycerol--glycerol-3-phosphate 3-phosphatidyltransferase (PGS1)
3. PGP(16:0/16:0) + water => phosphate + PG(16:0/16:0); enzyme: Phosphatidylglycerophosphatase GEP4, mitochondrial (GEP4)
4. PG(16:0/16:0) + CDP-DG(18:0/23:1(9Z)) => Cytidine monophosphate + Hydrogen Ion + CL(10:0/15:1(9Z)/18:0/23:1(9Z)); enzyme: Cardiolipin synthase (CRD1)
5. CL(10:0/15:1(9Z)/18:0/23:1(9Z)) => 1-MLCL(0:0/10:0/15:1(9Z)/18:0); enzyme: Cld1p (N1P9W4)
6. 2-MLCL(10:0/15:1(9Z)/18:0/0:0) => CL(10:0/15:1(9Z)/18:0/23:1(9Z)); enzyme: Taz1p (N1NWI7)

## Proteins
Probable 1-acyl-sn-glycerol-3-phosphate acyltransferase (SLC1, YDL052C, P33333); Glycerol-3-phosphate O-acyltransferase 1 (GPT1, YBL011W, P32784); Glycerol-3-phosphate O-acyltransferase 2 (GPT2, YKR067W, P36148); Lysophospholipid acyltransferase (ALE1, YOR175C, Q08548); CDP-diacylglycerol--glycerol-3-phosphate 3-phosphatidyltransferase (PGS1, YCL004W, P25578); Phosphatidate cytidylyltransferase (CDS1, YBR029C, P38221); Cardiolipin synthase (CRD1, YDL142C, Q07560); Lipase 5 (TGL5, YOR081C, Q12043); Lipase 4 (TGL4, YKR089C, P36165); Phosphatidylglycerophosphatase GEP4, mitochondrial (GEP4, YHR100C, P38812); Taz1p (N1NWI7); Cld1p (N1P9W4); Mitochondrial distribution and morphology protein 35 (MDM35, YKL053C-A, O60200); Mitochondrial distribution and morphology protein 10 (MDM10, YAL010C, P18409); Maintenance of mitochondrial morphology protein 1 (MMM1, YLL006W, P41800); Mitochondrial distribution and morphology protein 34 (MDM34, YGL219C, P53083); Phosphatidate cytidylyltransferase, mitochondrial (TAM41, YGR046W, P53230); Protein UPS1, mitochondrial (UPS1, YLR193C, Q05776); Lysophosphatidic acid:oleoyl-CoA acyltransferase 1 (LOA1, YPR139C, Q06508); Mitochondrial distribution and morphology protein 12 (MDM12, YOL009C, Q92328)

## Metabolites
Coenzyme A; Glycerol 3-phosphate; Pyrophosphate; LPA(16:0/0:0); Cytidine triphosphate; Palmityl-CoA; Dihydroxyacetone phosphate; Cytidine monophosphate; NADPH; NADP; hexadec-2-enoyl-CoA; palmitoyl-CoA; hydron; water; phosphate; PA(16:0/16:1(9Z)); CL(10:0/15:1(9Z)/18:0/23:1(9Z)); 1-MLCL(0:0/10:0/15:1(9Z)/18:0); 2-MLCL(10:0/15:1(9Z)/18:0/0:0); CDP-DG(10:0/15:1(9Z)); CDP-DG(18:0/23:1(9Z)); PA(10:0/15:1(9Z)); PGP(16:0/16:0); PG(16:0/16:0); Glycerone phosphate

Pathway: Cardiolipin Biosynthesis CL(10:0/15:1(9Z)/18:0/23:1(9Z)) (PW005092)